Gut microbiome atlas model msp_0968c: Glutathione metabolism
Organism: Veillonella magna (metagenomic species pangenome msp_0968c)
6 reactions.
The model file names no subsystems; reactions are grouped by the subsystem or pathway that their identifiers have in BiGG, VMH, KEGG or MetaCyc, so a group may be only a fragment of its pathway.

1. glutathione hydralase (periplasmic) (rxn00350), EC 2.3.2.2, 3.4.11.4
   H2O + GSH ⇌ L-Glutamate + Cys-Gly  (cytosol)

2. membrane alanyl aminopeptidase (rxn00650), EC 3.4.11.2, 3.4.11.1, 3.4.11.23, 3.4.13.3
   H2O + Cys-Gly ⇌ Glycine + L-Cysteine  (cytosol)

3. (5-Glutamyl)-peptide:amino-acid 5-glutamyltransferase (rxn05952), EC 2.3.2.2
   GSH + L-Amino acid ⇌ Cys-Gly + (5-L-Glutamyl)-L-amino acid  (cytosol)

4. S-adenosylmethioninamine:cadaverine 3-aminopropyltransferase (rxn12049), EC 2.5.1.16
   S-Adenosylmethioninamine + Cadaverine → H+ + 5-Methylthioadenosine + Aminopropylcadaverine  (cytosol)

5. 2'-deoxyribonucleoside-diphosphate:tryparedoxin-disulfide (rxn12053), EC 1.17.4.1
   H2O + 2'-Deoxyribonucleoside diphosphate + Tryparedoxin disulfide → 2 H+ + Ribonucleoside diphosphate + Tryparedoxin  (cytosol)

6. 2'-deoxyribonucleoside-diphosphate:trypanothione-disulfide (rxn12054), EC 1.17.4.1
   TSH + Ribonucleoside diphosphate → H2O + TSST + 2'-Deoxyribonucleoside diphosphate  (cytosol)